menaquinol-4 biosynthesis I in Diaphorobacter nitroreducens
Subsystem of Diaphorobacter-nitroreducens (paromita98/RECONSTRUCTION-OF-GENOME-SCALE-METABOLIC-MODEL), a genome-scale metabolic model of Diaphorobacter nitroreducens. It holds 3 reactions and 1 gene.

1. rxn04674, EC 2.1.1.163
   S-Adenosyl-L-methionine + Demethylphylloquinone -> H+ + S-Adenosyl-homocysteine + Vitamin K1  (cytosol)
   Genes: NZ_CP016278_1_2344291_2343566

2. S-adenosylmethione:2-demthylmenaquinole methyltransferase (menaquinone 8), EC 2.1.1.163
   S-Adenosyl-L-methionine + 2-Demethylmenaquinol 8 -> H+ + S-Adenosyl-homocysteine + Menaquinol 8  (cytosol)
   Genes: NZ_CP016278_1_2344291_2343566

3. RXN-9220, EC 2.1.1.163
   S-Adenosyl-L-methionine + 2-[(2E,6E,10E,14E,18E)-3,7,11,15,19,23-hexamethyltetracosa-2,6,10,14,18,22-hexaen-1-yl]naphthalene-1,4-diol -> H+ + S-Adenosyl-homocysteine + Menaquinol6  (cytosol)
   Genes: NZ_CP016278_1_2344291_2343566